Path2Models BMID000000142771: Terpenoid backbone biosynthesis
Organism: Helicobacter pylori Puno135
16 reactions and 11 genes.
The model assigns no subsystems; reactions are grouped by the KEGG pathway of their KEGG reaction, so a group may be only a fragment of its pathway. Arrows are two-way because the pipeline did not curate directions.

1. Acetyl-CoA:acetyl-CoA C-acetyltransferase, EC 2.3.1.16, 2.3.1.9
   CoA + acetoacetyl-CoA(4-) <=> 2 acetyl-CoA(4-)  (intracellular)
   Genes: HPPN135_03400

2. 1-Deoxy-D-xylulose-5-phosphate pyruvate-lyase (carboxylating), EC 2.2.1.7
   H(+) + pyruvate + D-glyceraldehyde 3-phosphate <=> CO(2) + 1-deoxy-D-xylulose 5-phosphate(2-)  (intracellular)
   Genes: HPPN135_01800

3. 1-Deoxy-D-xylulose-5-phosphate isomeroreductase, EC 1.1.1.267
   H(+) + NADPH + 1-deoxy-D-xylulose 5-phosphate(2-) <=> 2-C-methyl-D-erythritol 4-phosphate(2-) + NADP(+)  (intracellular)
   Genes: HPPN135_01105

4. CTP: 2-C-Methyl-D-erythritol 4-phosphate cytidylyltransferase, EC 2.7.7.60
   H(+) + diphosphate(3-) + 4-CDP-2-C-methyl-D-erythritol(2-) <=> H(+) + 2-C-methyl-D-erythritol 4-phosphate(2-) + CTP(3-)  (intracellular)
   Genes: HPPN135_02190

5. dimethyallyl diphosphate:NADP+ oxidoreductase, EC 1.17.1.2
   Dimethylallyl diphosphate + H2O + NADP(+) <=> H(+) + NADPH + 1-hydroxy-2-methyl-2-(E)-butenyl 4-diphosphate  (intracellular)
   Genes: HPPN135_05345

6. (E)-4-hydroxy-3-methylbut-2-en-1-yl-diphosphate:oxidized ferredoxin oxidoreductase (hydrating), EC 1.17.7.1
   H(+) + 2-C-methyl-D-erythritol 2,4-cyclic diphosphate(2-) + 2 reduced ferredoxin <=> 2 oxidized ferredoxin + H2O + 1-hydroxy-2-methyl-2-(E)-butenyl 4-diphosphate  (intracellular)
   Genes: HPPN135_03095

7. R08210, EC 1.17.1.2
   Dimethylallyl diphosphate + H2O + NAD(+) <=> H(+) + NADH(2-) + 1-hydroxy-2-methyl-2-(E)-butenyl 4-diphosphate  (intracellular)
   Genes: HPPN135_05345

8. isopentenyl-diphosphate:NAD(P)+ oxidoreductase, EC 1.17.1.2
   H2O + NADP(+) + Isopentenyl diphosphate <=> H(+) + NADPH + 1-hydroxy-2-methyl-2-(E)-butenyl 4-diphosphate  (intracellular)
   Genes: HPPN135_05345

9. isopentenyl-diphosphate:NAD+ oxidoreductase, EC 1.17.1.2
   H2O + NAD(+) + Isopentenyl diphosphate <=> H(+) + NADH(2-) + 1-hydroxy-2-methyl-2-(E)-butenyl 4-diphosphate  (intracellular)
   Genes: HPPN135_05345

10. ATP:4-(Cytidine 5'-diphospho)-2-C-methyl-D-erythritol 2-phosphotransferase, EC 2.7.1.148
   H(+) + 4-CDP-2-C-methyl-D-erythritol 2-phosphate + ADP <=> 4-CDP-2-C-methyl-D-erythritol(2-) + ATP  (intracellular)
   Genes: HPPN135_07290

11. 2-Phospho-4-(cytidine 5'-diphospho)-2-C-methyl-D-erythritol CMP-lyase (cyclizing), EC 4.6.1.12
   4-CDP-2-C-methyl-D-erythritol 2-phosphate <=> 2-C-methyl-D-erythritol 2,4-cyclic diphosphate(2-) + CMP  (intracellular)
   Genes: HPPN135_02190

12. GPPSYN-RXN, EC 2.5.1.1, 2.5.1.10, 2.5.1.29
   Dimethylallyl diphosphate + Isopentenyl diphosphate <=> Geranyl diphosphate + diphosphate(3-)  (intracellular)
   Genes: HPPN135_04590

13. Geranyl-diphosphate:isopentenyl-diphosphate geranyltrans-transferase, EC 2.5.1.1, 2.5.1.10, 2.5.1.29
   Geranyl diphosphate + Isopentenyl diphosphate <=> diphosphate(3-) + Farnesyl diphosphate  (intracellular)
   Genes: HPPN135_04590

14. (2E,6E)-farnesyl-diphosphate:isopentenyl-diphosphate cistransferase (adding 8 isopentenyl units), EC 2.5.1.31
   Farnesyl diphosphate + 8 Isopentenyl diphosphate <=> 8 diphosphate(3-) + Undecaprenyl diphosphate  (intracellular)
   Genes: HPPN135_06255

15. (2E,6E)-farnesyl-diphosphate:isopentenyl-diphosphate farnesyltranstransferase (adding 5 isopentenyl units), EC 2.5.1.90
   Farnesyl diphosphate + 5 Isopentenyl diphosphate <=> 5 diphosphate(3-) + all-trans-Octaprenyl diphosphate  (intracellular)
   Genes: HPPN135_01240

16. CAAX protease, EC 3.4.22.-, 3.4.24.84
   H2O + S-Farnesyl protein <=> a peptide + Protein C-terminal S-farnesyl-L-cysteine  (intracellular)
   Genes: HPPN135_05475

Genes: HPPN135_03400, HPPN135_01800, HPPN135_01105, HPPN135_02190, HPPN135_07290, HPPN135_03095, HPPN135_05345, HPPN135_04590, HPPN135_06255, HPPN135_01240, HPPN135_05475